Carbon metabolism - Benincasa hispida (wax gourd)
KEGG pathway bhj01200
Organism: Benincasa hispida (wax gourd) (Eukaryotes > Plants > Eudicots > Cucumber family)
Genes are placed on KEGG's reference pathway by orthology. The organism may not use every step.
Class: Pathway map

Reductive pentose phosphate cycle (Calvin cycle) (module M00165, complete in this genome):
1) CO2 + D-Ribulose 1,5-bisphosphate => 3-Phospho-D-glycerate. D-Ribulose 1,5-bisphosphate + CO2 + H2O <=> 2 3-Phospho-D-glycerate (R00024, EC 4.1.1.39). Catalysed by ribulose-bisphosphate carboxylase large chain: 120067032, 120079068, rbcL (65340035); ribulose-bisphosphate carboxylase small chain: 120081663.
2) 3-Phospho-D-glycerate <=> 3-Phospho-D-glyceroyl phosphate. ATP + 3-Phospho-D-glycerate <=> ADP + 3-Phospho-D-glyceroyl phosphate (R01512, EC 2.7.2.3). Catalysed by phosphoglycerate kinase: 120078283, 120078297, 120088434, 120091172.
3) 3-Phospho-D-glyceroyl phosphate <=> D-Glyceraldehyde 3-phosphate. D-Glyceraldehyde 3-phosphate + Orthophosphate + NAD+ <=> 3-Phospho-D-glyceroyl phosphate + NADH + H+ (R01061, EC 1.2.1.12). Catalysed by glyceraldehyde 3-phosphate dehydrogenase (phosphorylating): 120075087, GAPCP-2 (120077175), 120082653, 120082654, 120087754. Alternatively: D-Glyceraldehyde 3-phosphate + Orthophosphate + NADP+ <=> 3-Phospho-D-glyceroyl phosphate + NADPH + H+ (R01063, EC 1.2.1.13). Catalysed by glyceraldehyde-3-phosphate dehydrogenase (NADP+) (phosphorylating): 120081786, GAPB (120086996).
4) D-Glyceraldehyde 3-phosphate <=> Glycerone phosphate (R01015, EC 5.3.1.1). Catalysed by triosephosphate isomerase (TIM): 120072652, 120087832, TIM (120089284).
5) D-Glyceraldehyde 3-phosphate + Glycerone phosphate <=> D-Fructose 1,6-bisphosphate. D-Fructose 1,6-bisphosphate <=> Glycerone phosphate + D-Glyceraldehyde 3-phosphate (R01068, EC 4.1.2.13). Catalysed by fructose-bisphosphate aldolase, class I: 120068269, 120074074, 120085107, 120088277, 120091324.
6) D-Fructose 1,6-bisphosphate => D-Fructose 6-phosphate. D-Fructose 1,6-bisphosphate + H2O <=> D-Fructose 6-phosphate + Orthophosphate (R00762, EC 3.1.3.11). Catalysed by fructose-1,6-bisphosphatase I: 120074274, 120074415, FBP (120074990), 120077892.
7) D-Fructose 6-phosphate + D-Glyceraldehyde 3-phosphate <=> D-Erythrose 4-phosphate + D-Xylulose 5-phosphate (R01067, EC 2.2.1.1). Catalysed by transketolase: 120067275, 120080888.
8) D-Erythrose 4-phosphate + Glycerone phosphate => Sedoheptulose 1,7-bisphosphate. Sedoheptulose 1,7-bisphosphate <=> Glycerone phosphate + D-Erythrose 4-phosphate (R01829, EC 4.1.2.13). Catalysed by fructose-bisphosphate aldolase, class I: 120068269, 120074074, 120085107, 120088277, 120091324.
9) From the product of step 7: D-Erythrose 4-phosphate + D-Fructose 6-phosphate <=> Sedoheptulose 7-phosphate + D-Glyceraldehyde 3-phosphate. Sedoheptulose 7-phosphate + D-Glyceraldehyde 3-phosphate <=> D-Erythrose 4-phosphate + D-Fructose 6-phosphate (R08575, EC 2.2.1.2). Catalysed by transaldolase: TRA2 (120069334), 120071804, 120092769.
10) From the product of step 8: Sedoheptulose 1,7-bisphosphate => Sedoheptulose 7-phosphate. Sedoheptulose 1,7-bisphosphate + H2O <=> Sedoheptulose 7-phosphate + Orthophosphate (R01845, EC 3.1.3.37). Catalysed by sedoheptulose-bisphosphatase: SBPASE (120081869).
11) Sedoheptulose 7-phosphate + D-Glyceraldehyde 3-phosphate <=> D-Ribose 5-phosphate + D-Xylulose 5-phosphate (R01641, EC 2.2.1.1). Catalysed by transketolase: 120067275, 120080888.
12) D-Ribose 5-phosphate <=> D-Ribulose 5-phosphate (R01056, EC 5.3.1.6). Catalysed by ribose 5-phosphate isomerase A: 120068349, EMB3119 (120080528), 120082185, 120083612.
13) From the product of step 11: D-Xylulose 5-phosphate <=> D-Ribulose 5-phosphate. D-Ribulose 5-phosphate <=> D-Xylulose 5-phosphate (R01529, EC 5.1.3.1). Catalysed by ribulose-phosphate 3-epimerase: 120075441, RPE (120083898).
14) D-Ribulose 5-phosphate => D-Ribulose 1,5-bisphosphate. ATP + D-Ribulose 5-phosphate <=> ADP + D-Ribulose 1,5-bisphosphate (R01523, EC 2.7.1.19). Catalysed by phosphoribulokinase: 120077869, 120081424.

Photorespiration (module M00532, complete in this genome):
1) D-Ribulose 1,5-bisphosphate => 2-Phosphoglycolate + 3-Phospho-D-glycerate. D-Ribulose 1,5-bisphosphate + Oxygen <=> 3-Phospho-D-glycerate + 2-Phosphoglycolate (R03140, EC 4.1.1.39). Catalysed by ribulose-bisphosphate carboxylase large chain: 120067032, 120079068, rbcL; ribulose-bisphosphate carboxylase small chain: 120081663.
2) 2-Phosphoglycolate => Glycolate. 2-Phosphoglycolate + H2O <=> Glycolate + Orthophosphate (R01334, EC 3.1.3.18). Catalysed by phosphoglycolate phosphatase: 120071250, PGLP2 (120072631).
3) Glycolate + Oxygen <=> Glyoxylate + Hydrogen peroxide (R00475, EC 1.1.3.15). Catalysed by (S)-2-hydroxy-acid oxidase: 120072613, GOX3 (120074255), 120083199, 120085178.
4) Hydrogen peroxide => Oxygen. 2 Hydrogen peroxide <=> Oxygen + 2 H2O (R00009, EC 1.11.1.6). Catalysed by catalase: 120075254, 120085655, 120085656.
5) From the product of step 3: Glyoxylate + L-Glutamate => 2-Oxoglutarate + Glycine. Glycine + 2-Oxoglutarate <=> Glyoxylate + L-Glutamate (R00372, EC 2.6.1.4, 2.6.1.44). Catalysed by alanine-glyoxylate transaminase / (R)-3-amino-2-methylpropionate-pyruvate transaminase: AGT2 (120070257), 120074711; alanine-glyoxylate transaminase / serine-glyoxylate transaminase / serine-pyruvate transaminase: 120071631, 120088725; glutamate--glyoxylate aminotransferase: 120076884, 120081674, 120081935.
Alternative to step 5: Glyoxylate => Glycine. L-Alanine + Glyoxylate <=> Pyruvate + Glycine (R00369, EC 2.6.1.44). Catalysed by alanine-glyoxylate transaminase / (R)-3-amino-2-methylpropionate-pyruvate transaminase: AGT2, 120074711; alanine-glyoxylate transaminase / serine-glyoxylate transaminase / serine-pyruvate transaminase: 120071631, 120088725; glutamate--glyoxylate aminotransferase: 120076884, 120081674, 120081935.
6) Glycine => L-Serine. 5,10-Methylenetetrahydrofolate + Glycine + H2O <=> Tetrahydrofolate + L-Serine (R00945, EC 2.1.2.1). Catalysed by glycine hydroxymethyltransferase: SHM4 (120067855), SHM3 (120070194), 120073835, 120075860, 120085807, 120091845.
7) L-Serine + Glyoxylate <=> Hydroxypyruvate + Glycine (R00588, EC 2.6.1.45). Catalysed by alanine-glyoxylate transaminase / serine-glyoxylate transaminase / serine-pyruvate transaminase: 120071631, 120088725.
8) Hydroxypyruvate => D-Glycerate. D-Glycerate + NAD+ <=> Hydroxypyruvate + NADH + H+ (R01388, EC 1.1.1.29, 1.1.1.81). Catalysed by glycerate dehydrogenase: 120069744; glyoxylate/hydroxypyruvate reductase: 120069773, 120075557, 120084891, 120085979, 120089098. Alternatively: D-Glycerate + NADP+ <=> Hydroxypyruvate + NADPH + H+ (R01392, EC 1.1.1.79, 1.1.1.81). Catalysed by glyoxylate/hydroxypyruvate reductase: 120069773, 120075557, 120084891, 120085979, 120089098; glyoxylate/succinic semialdehyde reductase: 120083818, 120091751.
9) D-Glycerate => 3-Phospho-D-glycerate. ATP + D-Glycerate <=> ADP + 3-Phospho-D-glycerate (R01514, EC 2.7.1.31). Catalysed by D-glycerate 3-kinase: 120087138.
10) From the product of step 7: Glycine => Ammonia. Glycine + Tetrahydrofolate + NAD+ <=> 5,10-Methylenetetrahydrofolate + Ammonia + CO2 + NADH + H+ (R01221, EC 1.4.1.27). Catalysed by glycine cleavage system P protein (glycine dehydrogenase): GLDP1 (120076727); dihydrolipoyl dehydrogenase: 120068211, 120068470, 120082158; glycine cleavage system T protein (aminomethyltransferase): 120083194; glycine cleavage system H protein: 120069266, 120082657.

Pentose phosphate pathway (Pentose phosphate cycle) (module M00004, complete in this genome):
1) beta-D-Glucose 6-phosphate => D-Glucono-1,5-lactone 6-phosphate. beta-D-Glucose 6-phosphate + NADP+ <=> D-Glucono-1,5-lactone 6-phosphate + NADPH + H+ (R02736, EC 1.1.1.363, 1.1.1.49). Catalysed by glucose-6-phosphate 1-dehydrogenase: 120073811, 120074438, G6PD4 (120080451). Alternatively: beta-D-Glucose 6-phosphate + NAD+ <=> D-Glucono-1,5-lactone 6-phosphate + NADH + H+ (R10907, EC 1.1.1.363). Catalysed by glucose-6-phosphate 1-dehydrogenase: 120073811, 120074438, G6PD4.
2) D-Glucono-1,5-lactone 6-phosphate => 6-Phospho-D-gluconate. D-Glucono-1,5-lactone 6-phosphate + H2O <=> 6-Phospho-D-gluconate (R02035, EC 3.1.1.31). Catalysed by 6-phosphogluconolactonase: 120068051, 120068052, PGL1 (120081991).
3) 6-Phospho-D-gluconate => D-Ribulose 5-phosphate. 6-Phospho-D-gluconate + NADP+ <=> D-Ribulose 5-phosphate + CO2 + NADPH + H+ (R01528, EC 1.1.1.44). Catalysed by 6-phosphogluconate dehydrogenase: 120079847, 120085034. Alternatively: 6-Phospho-D-gluconate + NAD+ <=> D-Ribulose 5-phosphate + CO2 + NADH + H+ (R10221, EC 1.1.1.343). Catalysed by 6-phosphogluconate dehydrogenase: 120079847, 120085034.
4) D-Ribulose 5-phosphate <=> D-Xylulose 5-phosphate. Reaction R01529 (120075441, RPE), as in step 13 of module M00165.
5) From the product of step 3: D-Ribulose 5-phosphate <=> D-Ribose 5-phosphate. Reaction R01056 (120068349, EMB3119, 120082185, 120083612), as in step 12 of module M00165.
6) D-Ribose 5-phosphate + D-Xylulose 5-phosphate <=> Sedoheptulose 7-phosphate + D-Glyceraldehyde 3-phosphate. Reaction R01641 (120067275, 120080888), as in step 11 of module M00165.
7) Sedoheptulose 7-phosphate + D-Glyceraldehyde 3-phosphate <=> D-Erythrose 4-phosphate + D-Fructose 6-phosphate. Reaction R08575 (TRA2, 120071804, 120092769), as in step 9 of module M00165.
8) D-Erythrose 4-phosphate + D-Xylulose 5-phosphate <=> D-Fructose 6-phosphate + D-Glyceraldehyde 3-phosphate. Reaction R01067 (120067275, 120080888), as in step 7 of module M00165.
9) D-Fructose 6-phosphate <=> alpha-D-Glucose 6-phosphate. alpha-D-Glucose 6-phosphate <=> D-Fructose 6-phosphate (R13199, EC 5.3.1.9). Catalysed by glucose-6-phosphate isomerase: 120075552, PGI1 (120075958).
10) alpha-D-Glucose 6-phosphate <=> beta-D-Glucose 6-phosphate (R02739, EC 5.3.1.9). Catalysed by glucose-6-phosphate isomerase: 120075552, PGI1.

Glycolysis (Embden-Meyerhof pathway), glucose => pyruvate (module M00001, complete in this genome):
1) alpha-D-Glucose => alpha-D-Glucose 6-phosphate. ATP + alpha-D-Glucose <=> ADP + alpha-D-Glucose 6-phosphate (R01786, EC 2.7.1.1). Catalysed by hexokinase: HXK2 (120070633), 120071871, HKL3 (120072856), 120079453, HXK3 (120085260), HKL1 (120087572).
2) alpha-D-Glucose 6-phosphate <=> D-Fructose 6-phosphate. Reaction R13199 (120075552, PGI1), as in step 9 of module M00004.
3) D-Fructose 6-phosphate => D-Fructose 1,6-bisphosphate. ATP + D-Fructose 6-phosphate <=> ADP + D-Fructose 1,6-bisphosphate (R00756, EC 2.7.1.11). Catalysed by 6-phosphofructokinase 1: 120072233, PFK2 (120073033), PFK5 (120089800), 120091673.
4) D-Fructose 1,6-bisphosphate <=> Glycerone phosphate + D-Glyceraldehyde 3-phosphate. Reaction R01068 (120068269, 120074074, 120085107, 120088277, 120091324), as in step 5 of module M00165.
5) Glycerone phosphate <=> D-Glyceraldehyde 3-phosphate. Reaction R01015 (120072652, 120087832, TIM), as in step 4 of module M00165.
6) D-Glyceraldehyde 3-phosphate <=> 3-Phospho-D-glyceroyl phosphate. Reaction R01061 (120075087, GAPCP-2, 120082653, 120082654, 120087754), as in step 3 of module M00165. Alternatively: Reaction R01063 (120081786, GAPB), as in step 3 of module M00165.
7) 3-Phospho-D-glyceroyl phosphate <=> 3-Phospho-D-glycerate. Reaction R01512 (120078283, 120078297, 120088434, 120091172), as in step 2 of module M00165.
8) 3-Phospho-D-glycerate <=> 2-Phospho-D-glycerate. 2-Phospho-D-glycerate <=> 3-Phospho-D-glycerate (R01518, EC 5.4.2.11, 5.4.2.12). Catalysed by 2,3-bisphosphoglycerate-dependent phosphoglycerate mutase: 120074137, 120075446; 2,3-bisphosphoglycerate-independent phosphoglycerate mutase: 120073329; 2,3-bisphosphoglycerate-dependent phosphoglycerate mutase: 120088039.
9) 2-Phospho-D-glycerate <=> Phosphoenolpyruvate. 2-Phospho-D-glycerate <=> Phosphoenolpyruvate + H2O (R00658, EC 4.2.1.11). Catalysed by enolase 1/2/3: ENO1 (120071457), LOS2 (120074246), 120082232.
10) Phosphoenolpyruvate => Pyruvate. ATP + Pyruvate <=> ADP + Phosphoenolpyruvate (R00200, EC 2.7.1.40). Catalysed by pyruvate kinase: PKP-ALPHA (120067071), 120067512, PKP3 (120070033), 120073841, 120074493, 120081545, 120088273, 120091829.

C4-dicarboxylic acid cycle, NAD - malic enzyme type (module M00171, complete in this genome):
1) Phosphoenolpyruvate => Oxaloacetate. Orthophosphate + Oxaloacetate <=> H2O + Phosphoenolpyruvate + CO2 (R00345, EC 4.1.1.31). Catalysed by phosphoenolpyruvate carboxylase: PPC2 (120077815), PPC3 (120085745), PPC4 (120092921).
2) Oxaloacetate <=> L-Aspartate. L-Aspartate + 2-Oxoglutarate <=> Oxaloacetate + L-Glutamate (R00355, EC 2.6.1.1). Catalysed by aspartate aminotransferase, cytoplasmic: ASP3 (120085573); aspartate aminotransferase, mitochondrial: 120073366, ASP1 (120077890).
3) L-Aspartate <=> Oxaloacetate. Reaction R00355 (ASP3, 120073366, ASP1), as in step 2 of module M00171.
4) Oxaloacetate <=> (S)-Malate. (S)-Malate + NAD+ <=> Oxaloacetate + NADH + H+ (R00342, EC 1.1.1.37). Catalysed by malate dehydrogenase: 120070819, C-NAD-MDH2 (120092914); malate dehydrogenase: MMDH1 (120070211), 120071589, 120074607, 120077144.
5) (S)-Malate <=> Pyruvate. (S)-Malate + NAD+ <=> Pyruvate + CO2 + NADH + H+ (R00214, EC 1.1.1.39). Catalysed by malate dehydrogenase (decarboxylating): NAD-ME1 (120067607), NAD-ME2 (120071054).
6) Pyruvate <=> L-Alanine. L-Alanine + 2-Oxoglutarate <=> Pyruvate + L-Glutamate (R00258, EC 2.6.1.2). Catalysed by alanine transaminase: 120085829, ALAAT2 (120087137); glutamate--glyoxylate aminotransferase: 120076884, 120081674, 120081935.
7) L-Alanine <=> Pyruvate. Reaction R00258 (120085829, ALAAT2, 120076884, 120081674, 120081935), as in step 6 of module M00171.
8) Pyruvate => Phosphoenolpyruvate. ATP + Pyruvate + Orthophosphate <=> AMP + Phosphoenolpyruvate + Diphosphate (R00206, EC 2.7.9.1). Catalysed by pyruvate, orthophosphate dikinase: PPDK (120086340).

Citrate cycle, first carbon oxidation, oxaloacetate => 2-oxoglutarate (module M00010, complete in this genome):
1) Oxaloacetate + Acetyl-CoA <=> Citrate. Citrate + CoA <=> Acetyl-CoA + H2O + Oxaloacetate (R00351, EC 2.3.3.1). Catalysed by citrate synthase: ATCS (120086860), 120087617.
2) Citrate => Isocitrate. Citrate <=> cis-Aconitate + H2O (R01325, EC 4.2.1.3). Catalysed by aconitate hydratase: 120073411, 120077780. Then: Isocitrate <=> cis-Aconitate + H2O (R01900, EC 4.2.1.3). Catalysed by aconitate hydratase: 120073411, 120077780. Alternatively: Citrate <=> Isocitrate (R01324, EC 4.2.1.3). Catalysed by aconitate hydratase: 120073411, 120077780.
3) Isocitrate => 2-Oxoglutarate. Isocitrate + NADP+ <=> Oxalosuccinate + NADPH + H+ (R01899, EC 1.1.1.42). Catalysed by isocitrate dehydrogenase: 120067122, 120080113. Then: Oxalosuccinate <=> 2-Oxoglutarate + CO2 (R00268, EC 1.1.1.42). Catalysed by isocitrate dehydrogenase: 120067122, 120080113. Alternatively: Isocitrate + NADP+ <=> 2-Oxoglutarate + CO2 + NADPH + H+ (R00267, EC 1.1.1.42). Catalysed by isocitrate dehydrogenase: 120067122, 120080113. Alternatively: Isocitrate + NAD+ <=> 2-Oxoglutarate + CO2 + NADH + H+ (R00709, EC 1.1.1.41). Catalysed by isocitrate dehydrogenase (NAD+): 120073457, 120073744, IDH-V (120074358), 120089272.

Glyoxylate cycle (module M00012, complete in this genome):
1) Acetyl-CoA + Oxaloacetate <=> Citrate. Reaction R00351 (ATCS, 120087617), as in step 1 of module M00010.
2) Citrate => cis-Aconitate. Reaction R01325 (120073411, 120077780), as in step 2 of module M00010.
3) cis-Aconitate => Isocitrate. Reaction R01900 (120073411, 120077780), as in step 2 of module M00010.
4) Isocitrate => Glyoxylate. Isocitrate <=> Succinate + Glyoxylate (R00479, EC 4.1.3.1). Catalysed by isocitrate/methylisocitrate lyase: ICL (120087701).
5) Acetyl-CoA + Glyoxylate <=> (S)-Malate. (S)-Malate + CoA <=> Acetyl-CoA + H2O + Glyoxylate (R00472, EC 2.3.3.9). Catalysed by malate synthase: MLS (120083204).
6) (S)-Malate <=> Oxaloacetate. Reaction R00342 (120070819, C-NAD-MDH2, MMDH1, 120071589, 120074607, 120077144), as in step 4 of module M00171.

C4-dicarboxylic acid cycle, NADP - malic enzyme type (module M00172, complete in this genome):
1) Phosphoenolpyruvate => Oxaloacetate. Reaction R00345 (PPC2, PPC3, PPC4), as in step 1 of module M00171.
2) Oxaloacetate <=> (S)-Malate. (S)-Malate + NADP+ <=> Oxaloacetate + NADPH + H+ (R00343, EC 1.1.1.82). Catalysed by malate dehydrogenase (NADP+): 120081316.
3) (S)-Malate <=> Pyruvate + CO2. (S)-Malate + NADP+ <=> Pyruvate + CO2 + NADPH + H+ (R00216, EC 1.1.1.40). Catalysed by malate dehydrogenase (oxaloacetate-decarboxylating)(NADP+): NADP-ME1 (120071791), 120075100, 120087255, 120087305.
4) Pyruvate => Phosphoenolpyruvate. Reaction R00206 (PPDK), as in step 8 of module M00171.

Glycine cleavage system (module M00621, complete in this genome):
1) Glycine + Lipoylprotein <=> [Protein]-S8-aminomethyldihydrolipoyllysine + CO2 (R03425, EC 1.4.4.2). Catalysed by glycine cleavage system P protein (glycine dehydrogenase): GLDP1.
2) [Protein]-S8-aminomethyldihydrolipoyllysine + Tetrahydrofolate <=> Dihydrolipoylprotein + 5,10-Methylenetetrahydrofolate + Ammonia (R04125, EC 2.1.2.10). Catalysed by glycine cleavage system T protein (aminomethyltransferase): 120083194.
3) Dihydrolipoylprotein => Lipoylprotein. Dihydrolipoylprotein + NAD+ <=> Lipoylprotein + NADH + H+ (R03815, EC 1.8.1.4). Catalysed by dihydrolipoyl dehydrogenase: 120068211, 120068470, 120082158.
4) From the substrate of step 2: Glycine + Tetrahydrofolate => Ammonia + 5,10-Methylenetetrahydrofolate. Reaction R01221 (GLDP1, 120068211, 120068470, 120082158, 120083194, 120069266, 120082657), as in step 10 of module M00532.

Serine biosynthesis, glycerate-3P => serine (module M00020, complete in this genome):
1) 3-Phospho-D-glycerate => 3-Phosphonooxypyruvate. 3-Phospho-D-glycerate + NAD+ <=> 3-Phosphonooxypyruvate + NADH + H+ (R01513, EC 1.1.1.95). Catalysed by D-3-phosphoglycerate dehydrogenase / 2-oxoglutarate reductase: 120072203, 120084158.
2) 3-Phosphonooxypyruvate => O-Phospho-L-serine. O-Phospho-L-serine + 2-Oxoglutarate <=> 3-Phosphonooxypyruvate + L-Glutamate (R04173, EC 2.6.1.52). Catalysed by phosphoserine aminotransferase: 120091825.
3) O-Phospho-L-serine => L-Serine. O-Phospho-L-serine + H2O <=> L-Serine + Orthophosphate (R00582, EC 3.1.3.3). Catalysed by phosphoserine phosphatase: PSP (120070630).

Cysteine biosynthesis, serine => cysteine (module M00021, complete in this genome):
1) L-Serine => O-Acetyl-L-serine. L-Serine + Acetyl-CoA <=> O-Acetyl-L-serine + CoA (R00586, EC 2.3.1.30). Catalysed by serine O-acetyltransferase: 120072616, 120087251, SERAT1;1 (120088105).
2) O-Acetyl-L-serine + Hydrogen sulfide => L-Cysteine. O-Acetyl-L-serine + Hydrogen sulfide <=> L-Cysteine + Acetate (R00897, EC 2.5.1.47). Catalysed by cysteine synthase: 120070915, 120070916, 120072065, 120080276, 120081312, 120081871, 120085903; L-3-cyanoalanine synthase/ cysteine synthase: CYSC1 (120068144).

Citrate cycle (TCA cycle, Krebs cycle) (module M00009, partly present):
1) Acetyl-CoA + Oxaloacetate <=> Citrate. Reaction R00351 (ATCS, 120087617), as in step 1 of module M00010.
2) Citrate => Isocitrate. Reaction R01325 (120073411, 120077780), as in step 2 of module M00010. Then: Reaction R01900 (120073411, 120077780), as in step 2 of module M00010. Alternatively: Reaction R01324 (120073411, 120077780), as in step 2 of module M00010.
3) Isocitrate => 2-Oxoglutarate. Reaction R01899 (120067122, 120080113), as in step 3 of module M00010. Then: Reaction R00268 (120067122, 120080113), as in step 3 of module M00010. Alternatively: Reaction R00267 (120067122, 120080113), as in step 3 of module M00010. Alternatively: Reaction R00709 (120073457, 120073744, IDH-V, 120089272), as in step 3 of module M00010.
4) 2-Oxoglutarate + Enzyme N6-(lipoyl)lysine => [Dihydrolipoyllysine-residue succinyltransferase] S-succinyldihydrolipoyllysine. 2-Oxoglutarate + Thiamin diphosphate <=> 3-Carboxy-1-hydroxypropyl-ThPP + CO2 (R00621, EC 1.2.4.2). Catalysed by 2-oxoglutarate dehydrogenase E1 component: 120079669, 120081299. Then: 3-Carboxy-1-hydroxypropyl-ThPP + Enzyme N6-(lipoyl)lysine <=> [Dihydrolipoyllysine-residue succinyltransferase] S-succinyldihydrolipoyllysine + Thiamin diphosphate (R03316, EC 1.2.4.2). Catalysed by 2-oxoglutarate dehydrogenase E1 component: 120079669, 120081299. Alternatively: 2-Oxoglutarate + Enzyme N6-(lipoyl)lysine <=> [Dihydrolipoyllysine-residue succinyltransferase] S-succinyldihydrolipoyllysine + CO2 (R01700, EC 1.2.4.2). Catalysed by 2-oxoglutarate dehydrogenase E1 component: 120079669, 120081299.
5) [Dihydrolipoyllysine-residue succinyltransferase] S-succinyldihydrolipoyllysine => Succinyl-CoA + Enzyme N6-(dihydrolipoyl)lysine. Succinyl-CoA + Enzyme N6-(dihydrolipoyl)lysine <=> CoA + [Dihydrolipoyllysine-residue succinyltransferase] S-succinyldihydrolipoyllysine (R02570, EC 2.3.1.61). Catalysed by 2-oxoglutarate dehydrogenase E2 component (dihydrolipoamide succinyltransferase): 120085665.
6) Enzyme N6-(dihydrolipoyl)lysine => Enzyme N6-(lipoyl)lysine. Enzyme N6-(dihydrolipoyl)lysine + NAD+ <=> Enzyme N6-(lipoyl)lysine + NADH + H+ (R07618, EC 1.8.1.4). Catalysed by dihydrolipoyl dehydrogenase: 120068211, 120068470, 120082158.
7) Succinyl-CoA <=> Succinate. GTP + Succinate + CoA <=> GDP + Orthophosphate + Succinyl-CoA (R00432, EC 6.2.1.4). Catalysed by succinyl-CoA synthetase alpha subunit: 120083637; succinyl-CoA synthetase beta subunit: 120068435. Alternatively: ITP + Succinate + CoA <=> IDP + Orthophosphate + Succinyl-CoA (R00727, EC 6.2.1.4). Catalysed by succinyl-CoA synthetase alpha subunit: 120083637; succinyl-CoA synthetase beta subunit: 120068435.
8) Succinate <=> Fumarate. Quinone + Succinate <=> Hydroquinone + Fumarate (R02164, EC 1.3.5.1). Catalysed by succinate dehydrogenase (ubiquinone) flavoprotein subunit: SDH1-1 (120086493); succinate dehydrogenase (ubiquinone) iron-sulfur subunit: SDH2-3 (120067581), SDH2-2 (120086065).
9) Fumarate <=> (S)-Malate. (S)-Malate <=> Fumarate + H2O (R01082, EC 4.2.1.2). Catalysed by fumarate hydratase, class II: FUM1 (120089679).
10) (S)-Malate <=> Oxaloacetate. Reaction R00342 (120070819, C-NAD-MDH2, MMDH1, 120071589, 120074607, 120077144), as in step 4 of module M00171.

Malonate semialdehyde pathway, propanoyl-CoA => acetyl-CoA (module M00013, partly present):
1) Propanoyl-CoA => Propenoyl-CoA. Propanoyl-CoA + Oxygen <=> Propenoyl-CoA + Hydrogen peroxide (R12356, EC 1.3.3.6). Catalysed by acyl-CoA oxidase: 120067915, 120068912, 120089524, ACX2 (120091150), ACX4 (120092092), 120092948.
2) Propenoyl-CoA => 3-Hydroxypropionyl-CoA. Reaction R03045. No gene is listed for this step.
3) 3-Hydroxypropionyl-CoA => 3-Hydroxypropanoate. 3-Hydroxypropanoate + CoA <=> 3-Hydroxypropionyl-CoA + H2O (R03158, EC 3.1.2.4). Catalysed by 3-hydroxyisobutyryl-CoA hydrolase: 120071441, 120080280, 120084880, 120084983, 120085386.
4) 3-Hydroxypropanoate => 3-Oxopropanoate. 3-Hydroxypropanoate + NAD+ <=> 3-Oxopropanoate + NADH + H+ (R01608, EC 1.1.1.59). Catalysed by 3-hydroxyisobutyrate/3-hydroxypropionate dehydrogenase: 120083003.
5) 3-Oxopropanoate => Acetyl-CoA. 3-Oxopropanoate + CoA + NAD+ <=> Acetyl-CoA + CO2 + NADH + H+ (R00705, EC 1.2.1.18, 1.2.1.27). Catalysed by malonate-semialdehyde dehydrogenase (acetylating) / methylmalonate-semialdehyde dehydrogenase: 120072618, 120078218. Alternatively: 3-Oxopropanoate + CoA + NADP+ <=> Acetyl-CoA + CO2 + NADPH + H+ (R00706, EC 1.2.1.18). Catalysed by malonate-semialdehyde dehydrogenase (acetylating) / methylmalonate-semialdehyde dehydrogenase: 120072618, 120078218.

Further reactions:
Acetyl-CoA => Malonyl-CoA. ATP + Acetyl-CoA + HCO3- <=> ADP + Orthophosphate + Malonyl-CoA (R00742, EC 6.4.1.2). Catalysed by acetyl-CoA carboxylase, biotin carboxylase subunit: CAC2 (120073874); acetyl-CoA carboxylase carboxyl transferase subunit alpha: CAC3 (120073345), 120082850; acetyl-CoA carboxylase carboxyl transferase subunit beta: accD (65340036); acetyl-CoA carboxylase biotin carboxyl carrier protein: 120071878, CAC1 (120080571).
Succinate semialdehyde <=> 4-Hydroxybutanoic acid. 4-Hydroxybutanoic acid + NADP+ <=> Succinate semialdehyde + H+ + NADPH (R09281, EC 1.1.1.-). Catalysed by glyoxylate/succinic semialdehyde reductase: 120083818, 120091751.
Acetoacetyl-CoA <=> Acetyl-CoA. 2 Acetyl-CoA <=> CoA + Acetoacetyl-CoA (R00238, EC 2.3.1.9). Catalysed by acetyl-CoA C-acetyltransferase: 120077462, AACT1 (120083208).
Acetate => Acetyl-CoA. ATP + Acetate + CoA <=> AMP + Diphosphate + Acetyl-CoA (R00235, EC 6.2.1.1). Catalysed by acetyl-CoA synthetase: 120068313, 120086652; acetate/butyrate---CoA ligase: AAE7 (120081656).
Formate + Tetrahydrofolate => 10-Formyltetrahydrofolate. Tetrahydrofolate + Formate + ATP <=> ADP + Orthophosphate + 10-Formyltetrahydrofolate (R00943, EC 6.3.4.3). Catalysed by formate--tetrahydrofolate ligase: THFS (120071261).
5,10-Methylenetetrahydrofolate => 5-Methyltetrahydrofolate. 5-Methyltetrahydrofolate + NAD+ <=> 5,10-Methylenetetrahydrofolate + NADH + H+ (R07168, EC 1.5.1.54). Catalysed by methylenetetrahydrofolate reductase (NADH): 120067341.
Oxaloacetate => Phosphoenolpyruvate. ATP + Oxaloacetate <=> ADP + Phosphoenolpyruvate + CO2 (R00341, EC 4.1.1.49). Catalysed by phosphoenolpyruvate carboxykinase (ATP): 120073971, 120086378, 120090920.
D-Ribose 5-phosphate <=> 5-Phospho-alpha-D-ribose 1-diphosphate. ATP + D-Ribose 5-phosphate <=> AMP + 5-Phospho-alpha-D-ribose 1-diphosphate (R01049, EC 2.7.6.1). Catalysed by ribose-phosphate pyrophosphokinase: 120070040, 120092166.
2-Oxoglutarate <=> L-Glutamate. L-Glutamate + NADP+ + H2O <=> 2-Oxoglutarate + Ammonia + NADPH + H+ (R00248, EC 1.4.1.3). Catalysed by glutamate dehydrogenase (NAD(P)+): 120067746, 120071931, 120073253.
Pyruvate => Acetyl-CoA. Pyruvate + CoA + NAD+ <=> Acetyl-CoA + CO2 + NADH + H+ (R00209, EC 1.2.1.104). Catalysed by pyruvate dehydrogenase E1 component subunit alpha: 120067765, 120075660, 120080781; pyruvate dehydrogenase E1 component subunit beta: MAB1 (120067922), 120083247; dihydrolipoyl dehydrogenase: 120068211, 120068470, 120082158; pyruvate dehydrogenase E2 component (dihydrolipoyllysine-residue acetyltransferase): LTA3 (120075428), LTA2 (120081681), EMB3003 (120086559), 120090629.
Butanoyl-CoA => Crotonoyl-CoA. Butanoyl-CoA + FAD <=> FADH2 + Crotonoyl-CoA (R01175, EC 1.3.3.6). Catalysed by acyl-CoA oxidase: 120067915, 120068912, 120089524, ACX2, ACX4, 120092948.
(S)-3-Hydroxybutanoyl-CoA <=> Acetoacetyl-CoA. (S)-3-Hydroxybutanoyl-CoA + NADP+ <=> Acetoacetyl-CoA + NADPH + H+ (R01976, EC 1.1.1.157). Catalysed by 3-hydroxybutyryl-CoA dehydrogenase: 120070314.
D-Glyceraldehyde 3-phosphate => 3-Phospho-D-glycerate. D-Glyceraldehyde 3-phosphate + NADP+ + H2O <=> 3-Phospho-D-glycerate + NADPH + H+ (R01058, EC 1.2.1.9). Catalysed by glyceraldehyde-3-phosphate dehydrogenase (NADP+): ALDH11A3 (120079894).
2-Oxoglutarate => Succinyl-CoA. 2-Oxoglutarate + CoA + NAD+ <=> Succinyl-CoA + CO2 + NADH + H+ (R08549, EC 1.2.1.105). Catalysed by 2-oxoglutarate dehydrogenase E1 component: 120079669, 120081299; dihydrolipoyl dehydrogenase: 120068211, 120068470, 120082158; 2-oxoglutarate dehydrogenase E2 component (dihydrolipoamide succinyltransferase): 120085665.
alpha-D-Glucose 6-phosphate <=> beta-D-Fructose 6-phosphate (R02740, EC 5.3.1.9). Catalysed by glucose-6-phosphate isomerase: 120075552, PGI1.
L-Serine => Ammonia + Pyruvate. L-Serine <=> Pyruvate + Ammonia (R00220, EC 4.3.1.19). Catalysed by threonine dehydratase: OMR1 (120073079), 120074025.
Formate => CO2. Formate + NAD+ <=> H+ + CO2 + NADH (R00519, EC 1.17.1.9). Catalysed by formate dehydrogenase: FDH (120091148).
D-Gluconic acid => 6-Phospho-D-gluconate. ATP + D-Gluconic acid <=> ADP + 6-Phospho-D-gluconate (R01737, EC 2.7.1.12). Catalysed by gluconokinase: 120067110.
Formaldehyde => Formate. S-Formylglutathione + H2O <=> Formate + Glutathione (R00527, EC 3.1.2.12). Catalysed by S-formylglutathione hydrolase: SFGH (120072632).
Formaldehyde => Formate. S-(Hydroxymethyl)glutathione + NAD+ <=> S-Formylglutathione + NADH + H+ (R06983, EC 1.1.1.284). Catalysed by S-(hydroxymethyl)glutathione dehydrogenase / alcohol dehydrogenase: HOT5 (120068592), 120075432, 120075669, 120075670.
Formamide => Formate + Ammonia. Formamide + H2O <=> Formate + Ammonia (R00524, EC 3.5.1.49). Catalysed by formamidase: 120074683.

Modules complete in this genome:
Serine biosynthesis, glycerate-3P => serine (M00020)
Cysteine biosynthesis, serine => cysteine (M00021)
Citrate cycle, first carbon oxidation, oxaloacetate => 2-oxoglutarate (M00010)
Glyoxylate cycle (M00012)
Glycolysis, core module involving three-carbon compounds (M00002)
Pentose phosphate pathway (Pentose phosphate cycle) (M00004)
PRPP biosynthesis, ribose-5P => PRPP (M00005)
Pentose phosphate pathway, oxidative phase, glucose-6P => ribulose-5P (M00006)
Glycolysis (Embden-Meyerhof pathway), glucose => pyruvate (M00001)
Pentose phosphate pathway, non-oxidative phase, fructose-6P => ribose-5P (M00007)
C4-dicarboxylic acid cycle, phosphoenolpyruvate carboxykinase type (M00170)
C4-dicarboxylic acid cycle, NAD - malic enzyme type (M00171)
C4-dicarboxylic acid cycle, NADP - malic enzyme type (M00172)
Glycine cleavage system (M00621)
Photorespiration (M00532)
CAM (Crassulacean acid metabolism), dark (M00168)
Pyruvate oxidation, pyruvate => acetyl-CoA (M00307)
Reductive pentose phosphate cycle (Calvin cycle) (M00165)
CAM (Crassulacean acid metabolism), light (M00169)
